One subsystem of Model Exported from COBRA Toolbox (emilpaulitz/PCM), a genome-scale metabolic model of an organism or community that the file does not name: 4 reactions and 8 genes.

reaction | equation | compartment | EC | gene rule | PMID
alpha-D-Glucose 6-phosphate ketol-isomerase | alpha-D-Glucose 6-phosphate ⇌ D-Fructose 6-phosphate | chloroplast | 5.3.1.9 | AXG93_1487s1300 | -
Phosphoglucomutase | beta-D-glucose 6-phosphate ⇌ Glucose 1-phosphate | chloroplast | 5.4.2.2 | AXG93_3751s1040 | -
alpha-D-glucose 1,6-phosphomutase | 2 H+, proton + Glucose 1-phosphate ⇌ D-Glucose 6-phosphate | chloroplast | 5.4.2.2 | AXG93_3751s1040 | -
G1P adenylyltransferase | Adenosine 5-triphosphate + H+, proton + Glucose 1-phosphate → Diphosphate, Pyrophosphate + ADP-Glucose | chloroplast | 2.7.7.27 | (At1g05610 and At1g27680) or (At1g05610 and At2g21590) or (At1g05610 and At4g39210) or (At1g05610 and At5g19220) or (At1g27680 and lcl_LVLJ01002295.1_prot_OAE25734.1_13949) or (At2g21590 and lcl_LVLJ01002295.1_prot_OAE25734.1_13949) or (At4g39210 and lcl_LVLJ01002295.1_prot_OAE25734.1_13949) or (At5g19220 and lcl_LVLJ01002295.1_prot_OAE25734.1_13949) | -

Genes: AXG93_1487s1300, AXG93_3751s1040, At1g05610, At1g27680, At2g21590, At4g39210, At5g19220, lcl_LVLJ01002295.1_prot_OAE25734.1_13949

Subsystem: MetaCyc:starch biosynthesis